One subsystem of Path2Models BMID000000142502, a genome-scale metabolic model of Staphylococcus aureus subsp. aureus (strain ED133): 28 reactions and 29 genes.
The model assigns no subsystems; reactions are grouped by the KEGG pathway of their KEGG reaction, so a group may be only a fragment of its pathway. Arrows are two-way because the pipeline did not curate directions.

- H(+) + diphosphate(3-) + UDP-D-glucose(2-) <=> H(+) + UTP (3-) + alpha-D-glucose 1-phosphate(2-) in the intracellular. UTP:alpha-D-glucose-1-phosphate uridylyltransferase (EC 2.7.7.9), encoded by SAOV_2541c.
- alpha-D-glucose 6-phosphate(2-) <=> alpha-D-glucose 1-phosphate(2-) in the intracellular. alpha-D-Glucose 1-phosphate 1,6-phosphomutase (EC 5.4.2.10, 5.4.2.2, 5.4.2.5, 5.4.2.6, 5.4.2.8), encoded by SAOV_2537.
- H(+) + diphosphate(3-) + UDP-N-acetyl-alpha-D-glucosamine(2-) <=> H(+) + UTP (3-) + N-acetyl-alpha-D-glucosamine 1-phosphate(2-) in the intracellular. UTP:N-acetyl-alpha-D-glucosamine-1-phosphate uridylyltransferase (EC 2.7.7.23), encoded by SAOV_0521.
- H(+) + CoA + N-acetyl-alpha-D-glucosamine 1-phosphate(2-) <=> acetyl-CoA(4-) + alpha-D-glucosamine 1-phosphate(1-) in the intracellular. Acetyl-CoA:D-glucosamine-1-phosphate N-acetyltransferase (EC 2.3.1.157), encoded by SAOV_0521.
- H(+) + CoA + N-acetyl-D-glucosamine 6-phosphate <=> acetyl-CoA(4-) + 2-ammonio-2-deoxy-D-glucopyranose 6-phosphate(1-) in the intracellular. acetyl-CoA:D-glucosamine-6-phosphate N-acetyltransferase (EC 2.3.1.4), encoded by SAOV_0735.
- L-glutamine zwitterion + beta-D-fructofuranose 6-phosphate(2-) <=> 2-ammonio-2-deoxy-D-glucopyranose 6-phosphate(1-) + L-glutamate in the intracellular. L-glutamine:D-fructose-6-phosphate isomerase (deaminating) (EC 2.6.1.16), encoded by SAOV_2193c or SAOV_0604 or SAOV_2244.
- H2O + 2-ammonio-2-deoxy-D-glucopyranose 6-phosphate(1-) <=> NH4(+) + beta-D-fructofuranose 6-phosphate(2-) in the intracellular. D-glucosamine-6-phosphate aminohydrolase (ketol isomerizing) (EC 3.5.99.6), encoded by SAOV_0604 or SAOV_2244 or SAOV_2193c.
- beta-D-fructofuranose 6-phosphate(2-) <=> alpha-D-glucose 6-phosphate(2-) in the intracellular. alpha-D-Glucose 6-phosphate ketol-isomerase (EC 5.3.1.9), encoded by SAOV_0908.
- 2 H(+) + alpha-D-glucose 6-phosphate(2-) + Protein histidine <=> D-glucopyranose + Protein N(pi)-phospho-L-histidine in the intracellular. Protein-N(pai)-phosphohistidine:sugar N(pai)-phosphotransferase (EC 2.7.1.69), encoded by SAOV_0180 or SAOV_1431c.
- 2 H(+) + N-acetyl-beta-muramate 6-phosphate + Protein histidine <=> N-acetylmuramate + Protein N(pi)-phospho-L-histidine in the intracellular. Protein-N(pai)-phosphohistidine:sugar N(pai)-phosphotransferase (EC 2.7.1.69), encoded by SAOV_1431c.
- 2 H(+) + 2-ammonio-2-deoxy-D-glucopyranose 6-phosphate(1-) + Protein histidine <=> 2-ammonio-2-deoxy-D-glucopyranose + Protein N(pi)-phospho-L-histidine in the intracellular. Protein-N(pai)-phosphohistidine:sugar N(pai)-phosphotransferase (EC 2.7.1.69), encoded by SAOV_0134 or SAOV_2582c.
- 2 H(+) + N-acetyl-D-glucosamine 6-phosphate + Protein histidine <=> N-acetyl-D-glucosamine + Protein N(pi)-phospho-L-histidine in the intracellular. Protein-N(pai)-phosphohistidine:sugar N(pai)-phosphotransferase (EC 2.7.1.69), encoded by SAOV_1712.
- H(+) + alpha-D-glucose 6-phosphate(2-) + ADP <=> ATP + alpha-D-glucose in the intracellular. ATP:alpha-D-glucose 6-phosphotransferase (EC 2.7.1.1, 2.7.1.2), encoded by SAOV_1547.
- an oligophosphate + alpha-D-glucose <=> an oligophosphate + alpha-D-glucose 6-phosphate(2-) in the intracellular. Polyphosphate:D-glucose 6-phosphotransferase (EC 2.7.1.63), encoded by SAOV_1547.
- H(+) + ADP + beta-D-fructofuranose 6-phosphate(2-) <=> beta-D-fructofuranose + ATP in the intracellular. ATP:D-fructose 6-phosphotransferase (EC 2.7.1.1, 2.7.1.4), encoded by SAOV_2077c.
- beta-D-fructofuranose 6-phosphate(2-) <=> D-mannopyranose 6-phosphate(2-) in the intracellular. D-mannose-6-phosphate aldose-ketose-isomerase (EC 5.3.1.8), encoded by SAOV_2691.
- H2O + N-acetyl-D-glucosamine 6-phosphate <=> acetate + 2-ammonio-2-deoxy-D-glucopyranose 6-phosphate(1-) in the intracellular. N-Acetyl-D-glucosamine-6-phosphate amidohydrolase (EC 3.5.1.25), encoded by SAOV_0735.
- alpha-D-glucosamine 1-phosphate(1-) <=> 2-ammonio-2-deoxy-D-glucopyranose 6-phosphate(1-) in the intracellular. D-Glucosamine 1-phosphate 1,6-phosphomutase (EC 5.4.2.10, 5.4.2.2), encoded by SAOV_2200c.
- UDP-D-glucose(2-) <=> UDP-alpha-D-galactose in the intracellular. UDP-glucose 4-epimerase (EC 5.1.3.2), encoded by SAOV_0076 or SAOV_0109.
- H2O + UDP-N-acetyl-alpha-D-glucosamine(2-) <=> H(+) + UDP + N-acetyl-alpha-D-mannosamine in the intracellular. UDP-N-acetyl-D-glucosamine 2-epimerase (EC 3.2.1.-, 3.2.1.183, 5.1.3.14), encoded by SAOV_0102 or SAOV_0111 or SAOV_2152c.
- pyruvate + N-acetyl-alpha-D-mannosamine <=> N-acetylneuraminate in the intracellular. D-Mannitol:NAD+ 2-oxidoreductase (EC 4.1.3.3), encoded by SAOV_0268.
- UDP-N-acetyl-alpha-D-glucosamine(2-) <=> UDP-N-acetyl-alpha-D-mannosamine in the intracellular. UDP-N-acetyl-D-glucosamine 2-epimerase (EC 5.1.3.14), encoded by SAOV_0102 or SAOV_0111 or SAOV_2152c.
- H2O + 2 NAD(+) + UDP-N-acetyl-alpha-D-mannosamine <=> 3 H(+) + 2 NADH(2-) + UDP-N-acetyl-alpha-D-mannosaminouronate in the intracellular. UDP-N-acetyl-D-mannosamine:NAD+ 1-oxidoreductase (EC 1.1.1.336), encoded by SAOV_0110.
- H(+) + NADH(2-) + UDP-N-acetyl-3-O-(1-carboxylatovinyl)-alpha-D-glucosamine <=> UDP-N-acetyl-alpha-D-muramate + NAD(+) in the intracellular. UDP-N-acetylmuramate:NADP+ oxidoreductase (EC 1.1.1.158), encoded by SAOV_0775c.
- H(+) + UDP-N-acetyl-3-O-(1-carboxylatovinyl)-alpha-D-glucosamine + NADPH <=> NADP(+) + UDP-N-acetyl-alpha-D-muramate in the intracellular. UDP-N-acetylmuramate:NADP+ oxidoreductase (EC 1.1.1.158), encoded by SAOV_0775c.
- UDP-N-acetyl-alpha-D-glucosamine(2-) + phosphoenolpyruvate <=> UDP-N-acetyl-3-O-(1-carboxylatovinyl)-alpha-D-glucosamine + phosphate in the intracellular. Phosphoenolpyruvate:UDP-N-acetyl-D-glucosamine 1-carboxyvinyl-transferase (EC 2.5.1.7), encoded by SAOV_2141c or SAOV_2165c.
- N-acetyl-D-glucosamine 6-phosphate <=> N-acetyl-D-mannosamine-6-phosphate in the intracellular. N-Acetyl-D-glucosamine 6-phosphate 2-epimerase (EC 5.1.3.9), encoded by SAOV_0271.
- (R)-lactate + N-acetyl-D-glucosamine 6-phosphate <=> N-acetyl-beta-muramate 6-phosphate + H2O in the intracellular. N-acetylmuramate 6-phosphate hydro-lyase (N-acetyl-D-glucosamine 6-phosphate forming) (EC 4.2.1.126), encoded by SAOV_0136.

Subsystem: Amino sugar and nucleotide sugar metabolism